Shewanella_oneidensis_MR-1_SEED_model (yw595/SEED): Pyridoxin (Vitamin B6) Biosynthesis
Organism: Shewanella oneidensis
7 reactions and 8 genes.

1. D-erythrose 4-phosphate:NAD+ oxidoreductase, EC 1.2.1.72
   H2O + NAD + D-Erythrose4-phosphate <-> NADH + 2 H+ + 4-Phosphoerythronate  (cytosol)
   Genes: (peg.2256) or (peg.514) or (peg.891)

2. 4-phospho-D-erythronate:NAD+ 2-oxidoreductase, EC 1.1.1.290
   NAD + 4-Phosphoerythronate <-> NADH + H+ + 2-Oxo-3-hydroxy-4-phosphobutanoate  (cytosol)
   Genes: peg.2965

3. O-Phospho-4-hydroxy-L-threonine:2-oxoglutarate aminotransferase, EC 2.6.1.52
   2-Oxoglutarate + 4-(Phosphonooxy)-threonine <-> L-Glutamate + 2-Oxo-3-hydroxy-4-phosphobutanoate  (cytosol)
   Genes: peg.2316

4. pyridoxine 5'-phosphate synthase, EC 2.6.99.2
   1-deoxy-D-xylulose5-phosphate + 3-Amino-2-oxopropyl phosphate -> 2 H2O + Phosphate + 2 H+ + Pyridoxine phosphate  (cytosol)
   Genes: peg.1296

5. Pyridoxine 5-phosphate:oxygen oxidoreductase (deaminating), EC 1.4.3.5
   O2 + Pyridoxine phosphate -> Pyridoxal phosphate + H2O2  (cytosol)
   Genes: peg.2791

6. Pyridoxamine-5'-phosphate:oxygen oxidoreductase (deaminating), EC 1.4.3.5
   H2O + O2 + Pyridoxamine phosphate -> NH3 + Pyridoxal phosphate + H2O2  (cytosol)
   Genes: peg.2791

7. NAD-dependent threonine 4-phosphate dehydrogenase, EC 1.1.1.262
   NAD + 4-(Phosphonooxy)-threonine <-> NADH + H+ + 2-Amino-3-oxo-4-phosphonooxybutyrate  (cytosol)
   Genes: peg.3526

Genes: peg.2256, peg.514, peg.891, peg.2791, peg.2316, peg.1296, peg.3526, peg.2965